Pentose and glucuronate interconversions in Lacticaseibacillus rhamnosus
Subsystem of Lactobacillus rhamnosus strain Lrh6 (Tjmoutinho/Lactobacillus), a genome-scale metabolic model of Lacticaseibacillus rhamnosus. It holds 16 reactions and 15 genes.
The model file names no subsystems; reactions are grouped by the subsystem or pathway that their identifiers have in BiGG, VMH, KEGG or MetaCyc, so a group may be only a fragment of its pathway.

- L-ribulose-5-phosphate <-> D-Xylulose5-phosphate in the cytosol. L-ribulose-5-phosphate 4-epimerase (EC 5.1.3.4), encoded by 47715_._153_._peg_._1723.
- ATP + D-Ribulose <-> ADP + H+ + D-Ribulose5-phosphate in the cytosol. ATP:D-ribulose 5-phosphotransferase (EC 2.7.1.16, 2.7.1.47), encoded by 47715_._153_._peg_._224.
- Xylose <-> D-Lyxulose in the cytosol. D-xylose aldose-ketose-isomerase (EC 5.3.1.5), encoded by 47715_._153_._peg_._2719.
- UTP + Glucose-1-phosphate <-> PPi + UDP-glucose in the cytosol. UTP:alpha-D-glucose-1-phosphate uridylyltransferase (EC 2.7.7.9), encoded by 47715_._153_._peg_._1827.
- ATP + 3-Dehydro-L-gulonate <-> ADP + H+ + 3-keto-L-gulonate-6-phosphate in the cytosol. ATP:3-dehydro-L-gulonate 6-phosphotransferase (EC 2.7.1.53), encoded by 47715_._153_._peg_._183.
- D-Galacturonate <-> D-Tagaturonate in the cytosol. D-Galacturonate aldose-ketose-isomerase (EC 5.3.1.12), encoded by 47715_._153_._peg_._1342.
- ATP + L-Lyxulose <-> ADP + H+ + L-Xylulose 1-phosphate in the cytosol. ATP:L-xylulose 1-phosphotransferase (EC 2.7.1.5), encoded by 47715_._153_._peg_._299 or 47715_._153_._peg_._183.
- L-Xylulose 1-phosphate <-> Glycerone-phosphate + Glycolaldehyde in the cytosol. L-xylulose 1-phosphate glycolaldehyde-lyase (glycerone-phosphate-forming) (EC 4.1.2.19), encoded by 47715_._153_._peg_._1096.
- L-ribulose-5-phosphate <-> L-Xylulose 5-phosphate in the cytosol. L-ribulose-5-phosphate 3-epimerase (EC 5.-.-.-, 5.1.3.1, 5.1.3.22), encoded by 47715_._153_._peg_._1643 or 47715_._153_._peg_._2587.
- ATP + L-Lyxulose <-> ADP + H+ + L-Xylulose 5-phosphate in the cytosol. ATP:L-xylulose 5-phosphotransferase (EC 2.7.1.53), encoded by 47715_._153_._peg_._183.
- NAD + D-Mannonate <-> NADH + H+ + D-Fructuronate in the cytosol. D-Mannonate:NAD+ 5-oxidoreductase (EC 1.1.1.57), encoded by 47715_._153_._peg_._1344.
- Glucuronate <-> D-Fructuronate in the cytosol. D-glucuronate aldose-ketose-isomerase (EC 5.3.1.12), encoded by 47715_._153_._peg_._1342.
- NADP + L-Lyxitol <-> NADPH + H+ + L-Arabinose in the cytosol. L-Arabitol:NADP+ 1-oxidoreductase (EC 1.1.1.21), encoded by 47715_._153_._peg_._1363.
- L-Arabinose <-> L-Ribulose in the cytosol. L-Arabinose aldose-ketose-isomerase (EC 5.3.1.4), encoded by 47715_._153_._peg_._258.
- D-Mannonate -> H2O + 2-keto-3-deoxygluconate in the cytosol. D-mannonate hydro-lyase (EC 4.2.1.8), encoded by 47715_._153_._peg_._1343.
- NAD + 2-keto-3-deoxygluconate <-> NADH + H+ + 2,5-Diketo-3-deoxy-D-gluconate in the cytosol. 2-Dehydro-3-deoxy-D-gluconate:NAD+ 5-oxidoreductase (EC 1.1.1.125, 1.1.1.127), encoded by 47715_._153_._peg_._322 or 47715_._153_._peg_._322.

Genes: 47715_._153_._peg_._1723, 47715_._153_._peg_._224, 47715_._153_._peg_._258, 47715_._153_._peg_._2719, 47715_._153_._peg_._1827, 47715_._153_._peg_._322, 47715_._153_._peg_._183, 47715_._153_._peg_._1342, 47715_._153_._peg_._299, 47715_._153_._peg_._1643, 47715_._153_._peg_._2587, 47715_._153_._peg_._1344, 47715_._153_._peg_._1363, 47715_._153_._peg_._1343, 47715_._153_._peg_._1096